One subsystem of 1316413.3 (emmamglass/PATHGENN), a genome-scale metabolic model of Streptococcus salivarius: 11 reactions and 15 genes.
The model file names no subsystems; reactions are grouped by the subsystem or pathway that their identifiers have in BiGG, VMH, KEGG or MetaCyc, so a group may be only a fragment of its pathway.
Gene identifiers with a prefix, such as stj:SALIVA_0036, appear to be sequence matches in KEGG and can belong to other species.

reaction | equation | compartment | EC | gene rule | PMID
Acetyl-L,L-diaminopimelate aminotransferase | 2-Oxoglutarate + N-acetyl-LL-2,6-diaminopimelate <-> L-2-Acetamido-6-oxopimelate + L-Glutamate | cytosol | 2.6.1.- | stj:SALIVA_0036 or stf:Ssal_02145 | -
2-Aminoadipic Aminotransferase | L-2-Aminoadipate + 2-Oxoglutarate <-> 2-Oxoadipate + L-Glutamate | cytosol | 2.6.1.39 | has:Halsa_2304 or eac:EAL2_c09840 or cazo:G3A45_01270 | -
N-Succinyl-L-2,6-Diaminoheptanedioate:2-Oxoglutarate Amino-Transferase | 2-Oxoglutarate + N-Succinyl-L-2,6-diaminopimelate <-> L-Glutamate + N-Succinyl-L-2-amino-6-oxopimelate | cytosol | 2.6.1.17 | ssah:HSISS4_00387 | -
Succinyl-Coa:2,3,4,5-Tetrahydropyridine-2,6-Dicarboxylate N-Succinyltransferase | tetrahydrodipicolinate + H2O + Succinyl-CoA <-> N-Succinyl-L-2-amino-6-oxopimelate + CoA | cytosol | 2.3.1.117 | stj:SALIVA_1907 | -
N6-Acetyl-LL-2,6-diaminoheptanedioate amidohydrolase | N-acetyl-LL-2,6-diaminopimelate + H2O <-> LL-2,6-Diaminopimelate + Acetate | cytosol | 3.5.1.47 | ssah:HSISS4_01738 | -
N-Succinyl-LL-2,6-diaminoheptanedioate amidohydrolase | N-Succinyl-L-2,6-diaminopimelate + H2O <-> Succinate + LL-2,6-Diaminopimelate | cytosol | 3.5.1.18 | stc:str1127 or strs:SSAL8618_01700 | -
(S)-2,3,4,5-tetrahydropyridine-2,6-dicarboxylate:NAD(P)+ oxidoreductase | NAD + tetrahydrodipicolinate <-> Dihydrodipicolinate + NADH + H+ | cytosol | 1.3.1.26 | ssah:HSISS4_00338 | -
(S)-2,3,4,5-tetrahydropyridine-2,6-dicarboxylate:NAD(P)+ oxidoreductase | NADP + tetrahydrodipicolinate <-> NADPH + H+ + Dihydrodipicolinate | cytosol | 1.3.1.26 | ssah:HSISS4_00338 | -
DAP-decarboxylase | meso-2,6-Diaminopimelate + H+ -> CO2 + L-Lysine | cytosol | 4.1.1.20 | ssah:HSISS4_00200 | -
Udp-N-Acetylmuramoyl-L-Alanyl-D-Glutamate:(L)-Meso-2,6-Diaminoheptanedioate Gamma-Ligase (Adp-Forming) | ATP + meso-2,6-Diaminopimelate + UDP-N-acetylmuramoyl-L-alanyl-D-glutamate -> UDP-N-acetylmuramoyl-L-alanyl-D-gamma-glutamyl-meso-2-6-diaminopimelate + ADP + Phosphate + H+ | cytosol | 6.3.2.13 | - | -
UDP-N-acetylmuramoyl-L-alanyl-D-glutamyl-meso-2,6-diaminopimeloyl-D-alanyl-D-alanine synthetase | UDP-N-acetylmuramoyl-L-alanyl-D-gamma-glutamyl-meso-2-6-diaminopimelate + ATP + Ala-Ala <-> UDP-N-acetylmuramoyl-L-alanyl-D-glutamyl-6-carboxy-L-lysyl-D-alanyl- D-alanine + ADP + Phosphate + H+ | cytosol | 6.3.2.10, 6.3.2.15 | halk:CUU95_12670 or ssah:HSISS4_01480 or slac:SKTS_14590 | -

Genes: stj:SALIVA_0036, stf:Ssal_02145, has:Halsa_2304, eac:EAL2_c09840, cazo:G3A45_01270, stj:SALIVA_1907, halk:CUU95_12670, ssah:HSISS4_01480, slac:SKTS_14590, ssah:HSISS4_01738, ssah:HSISS4_00338, stc:str1127, strs:SSAL8618_01700, ssah:HSISS4_00387, ssah:HSISS4_00200

Subsystem: Lysine biosynthesis